Streptomyces venezuelae (jmcamza/biotech-strains-gems): Anaplerotic Reactions
Organism: Streptomyces venezuelae
8 reactions and 10 genes.
The model file names no subsystems; reactions are grouped by the subsystem or pathway that their identifiers have in BiGG, VMH, KEGG or MetaCyc, so a group may be only a fragment of its pathway.

- Isocitrate -> Glyoxylate + Succinate in the cytosol. Isocitrate lyase (EC 4.1.3.1), encoded by WP_055640228.1.
- Acetyl-CoA + Glyoxylate + H2O -> Coenzyme A + H+ + L-Malate in the cytosol. Malate synthase (EC 2.3.3.9), encoded by WP_055640229.1 or WP_055640654.1.
- L-Malate + Nicotinamide adenine dinucleotide -> CO2 + Nicotinamide adenine dinucleotide - reduced + Pyruvate in the cytosol. Malic enzyme (NAD) (EC 1.1.1.39), encoded by WP_055641376.1.
- L-Malate + Nicotinamide adenine dinucleotide phosphate -> CO2 + Nicotinamide adenine dinucleotide phosphate - reduced + Pyruvate in the cytosol. Malic enzyme (NADP) (EC 1.1.1.40), encoded by WP_055641376.1 or WP_055643201.1.
- H2O + Diphosphate -> H+ + 2 Phosphate in the cytosol. Inorganic diphosphatase (EC 3.6.1.1), encoded by WP_024758444.1 or WP_055641366.1 or WP_055642810.1.
- H2O + Inorganic triphosphate -> H+ + Phosphate + Diphosphate in the cytosol. Inorganic triphosphatase (EC 3.6.1.25), encoded by WP_055641366.1 or WP_055642810.1.
- CO2 + H2O + Phosphoenolpyruvate -> H+ + Oxaloacetate + Phosphate in the cytosol. Phosphoenolpyruvate carboxylase (EC 4.1.1.31), encoded by WP_055643036.1.
- ATP + Oxaloacetate -> ADP + CO2 + Phosphoenolpyruvate in the cytosol. Phosphoenolpyruvate carboxykinase (EC 4.1.1.49), encoded by WP_055641587.1.

Genes: WP_055640228.1, WP_055640229.1, WP_055640654.1, WP_055641376.1, WP_055643201.1, WP_024758444.1, WP_055641366.1, WP_055642810.1, WP_055643036.1, WP_055641587.1